AGORA2 Staphylococcus aureus subsp aureus CIG547: Methionine and cysteine metabolism
Organism: Staphylococcus aureus subsp aureus CIG547
19 reactions and 21 genes.

reaction | equation | compartment | EC | gene rule | PMID
Methyltransferase | 5 Methyltetrahydropteroyltri L glutamate + S-Adenosyl-L-homocysteine + H+ ⇌ S-Adenosyl-L-methionine + Tetrahydropteroyltri L glutamate | cytosol | 2.1.1.- | DH50_RS09195 | -
S-adenosylhomocysteine nucleosidase reversible | S-Adenosyl-L-homocysteine + H2O ⇌ Adenine + S-Ribosyl-L-homocysteine | cytosol | 3.2.2.9 | DH50_RS15045 and DH50_RS15045 | -
S-ribosylhomocysteine cleavage enzyme | S-Ribosyl-L-homocysteine → 4,5-dihydroxy-2,3-pentanedione + L-homocysteine | cytosol | 4.4.1.21 | DH50_RS17545 | -
Cystathionine Beta-Synthase | L-homocysteine + L-serine → L-cystathionine + H2O | cytosol | 4.2.1.22 | 931442.3.1123_8.peg or 931442.3.1177_5.peg | -
Cystathionine G-Lyase | L-cystathionine + H2O → 2-Oxobutanoate + L-cysteine + Ammonium | cytosol | 4.4.1.1 | DH50_RS09690 | -
O-succinylhomoserine lyase (elimination), reversible | H2O + O-Succinyl-L-homoserine ⇌ 2-Oxobutanoate + H+ + Ammonium + Succinate | cytosol | 4.2.99.9 | DH50_RS09210 | -
O-succinylhomoserine lyase reversible | L-cysteine + O-Succinyl-L-homoserine ⇌ L-cystathionine + H+ + Succinate | cytosol | 4.2.99.9 | DH50_RS09210 | -
cystathionine b-lyase | L-cystathionine + H2O → L-homocysteine + Ammonium + Pyruvate | cytosol | 4.4.1.8 | 931442.3.1025_18.peg | -
Methionine Synthase | 5-Methyltetrahydrofolate + L-homocysteine → H+ + L-methionine + 5,6,7,8-Tetrahydrofolate | cytosol | 2.1.1.13 | - | -
Methionine Adenosyltransferase | ATP + H2O + L-methionine → S-Adenosyl-L-methionine + phosphate + Diphosphate | cytosol | 2.5.1.6 | DH50_RS16010 | -
L-methionine-S-oxide reductase, reversible | L-Methionine Sulfoxide + Reduced thioredoxin ⇌ H2O + L-methionine + Oxidized thioredoxin | cytosol | 1.8.4.13, 1.8.4.14 | DH50_RS14190 or DH50_RS06705 | -
cysteine synthase (Thiosulfate) | O-Acetyl-L-serine + Reduced thioredoxin + thiosulfate(2-) ⇌ Acetate + L-cysteine + H+ + Sulfite + Oxidized thioredoxin | cytosol | 2.5.1.47 | DH50_RS07740 or DH50_RS09975 | -
Cysteine Desulfhydrase | L-cysteine + H2O → Hydrogen sulfide + Ammonium + Pyruvate | cytosol | 4.4.1.1 | DH50_RS09690 or DH50_RS09205 | -
cysteine synthase | O-Acetyl-L-serine + Hydrogen sulfide → Acetate + L-cysteine + H+ | cytosol | 2.5.1.47 | 931442.3.1123_8.peg or 931442.3.1177_5.peg | -
O-Acetyl-L-homoserine succinate-lyase (adding cysteine) | O-Acetyl-L-homoserine + L-cysteine → Acetate + L-cystathionine + H+ | cytosol | 2.5.1.48 | 931442.3.1026.peg | -
5 methyltetrahydropteroyltriglutamate homocysteine S methyltransferase | 5 Methyltetrahydropteroyltri L glutamate + L-homocysteine → L-methionine + Tetrahydropteroyltri L glutamate | cytosol | 2.1.1.14 | 931442.3.1023_18.peg | -
homoserine O-trans-acetylase | Acetyl-CoA + L-homoserine ⇌ O-Acetyl-L-homoserine + CoA | cytosol | 2.3.1.31 | 931442.3.562.peg | -
Serine acetyltransferase (EC 2.3.1.30) | Acetyl-CoA + L-serine → O-Acetyl-L-serine + CoA | cytosol | 2.3.1.30 | 931442.3.1193_1.peg or 931442.3.2002_3.peg | -
L-Serine Ammonia-Lyase Ec:4.3.1.17 | L-serine → Ammonium + Pyruvate | cytosol | 4.3.1.17 | DH50_RS06070 and DH50_RS06065 | -